A KEGG organism pathway
Organism: Psychromonas sp. GE-S-Ul-11 (Prokaryotes > Bacteria > other Gammaproteobacteria > Psychromonas)
Genes are placed on KEGG's reference pathway by orthology. The organism may not use every step.
Only part of this genome's gene assignments is listed here.

[Reactions]
  L-Tyrosine <=> 3-(4-Hydroxyphenyl)pyruvate. L-Tyrosine + 2-Oxoglutarate <=> 3-(4-Hydroxyphenyl)pyruvate + L-Glutamate (R00734, EC 2.6.1.9). Catalysed by histidinol-phosphate aminotransferase: hisC (ACJ3XG_12985), hisC (ACJ3XG_15945).

Name of this pathway: Novobiocin biosynthesis - Psychromonas sp. GE-S-Ul-11
KEGG pathway psys00401
Class: Metabolism > Biosynthesis of other secondary metabolites
